Model Exported from COBRA Toolbox (hongzhonglu/yeast_GEM_multi_omics_analysis): Phenylalanine, tyrosine and tryptophan biosynthesis
Organism: Saccharomyces cerevisiae S288C
18 reactions and 13 genes.

1. 2-deoxy-D-arabino-heptulosonate 7-phosphate synthetase (r_0020)
   D-erythrose 4-phosphate + H2O + phosphoenolpyruvate → 7-phospho-2-dehydro-3-deoxy-D-arabino-heptonic acid + phosphate  (cytoplasm)
   Genes: ARO3 [YDR035W] or ARO4 [YBR249C]

2. 3-dehydroquinate synthase (r_0040)
   7-phospho-2-dehydro-3-deoxy-D-arabino-heptonic acid → 3-dehydroquinate + phosphate  (cytoplasm)
   Genes: ARO1 [YDR127W]

3. 3-dehydroquinate dehydratase (r_0039)
   3-dehydroquinate → 3-dehydroshikimate + H2O  (cytoplasm)
   Genes: ARO1 [YDR127W]

4. shikimate dehydrogenase (r_0996)
   3-dehydroshikimate + H+ + NADPH → NADP(+) + shikimate  (cytoplasm)
   Genes: ARO1 [YDR127W]

5. prephenate dehydrogenase (NADP) (r_0939)
   NADP(+) + prephenate → 3-(4-hydroxyphenyl)pyruvate + CO2 + NADPH  (cytoplasm)
   Genes: TYR1 [YBR166C]

6. tyrosine transaminase (r_2119)
   3-(4-hydroxyphenyl)pyruvate + L-alanine ⇌ L-tyrosine + pyruvate  (cytoplasm)
   Genes: ARO9 [YHR137W]

7. phenylalanine transaminase (r_2117)
   L-phenylalanine + pyruvate ⇌ keto-phenylpyruvate + L-alanine  (cytoplasm)
   Genes: ARO9 [YHR137W]
   Note: MetaNetX ID curated (PR #220) | KEGG ID curated (PR #220)

8. tryptophan transaminase (r_2118)
   keto-phenylpyruvate + L-tryptophan → indole-3-pyruvate + L-phenylalanine  (cytoplasm)
   Genes: ARO9 [YHR137W]

9. shikimate kinase (r_0997)
   ATP + shikimate → 3-phosphoshikimic acid + ADP + H+  (cytoplasm)
   Genes: ARO1 [YDR127W]

10. 3-phosphoshikimate 1-carboxyvinyltransferase (r_0065)
   3-phosphoshikimic acid + phosphoenolpyruvate → 5-O-(1-carboxyvinyl)-3-phosphoshikimic acid + phosphate  (cytoplasm)
   Genes: ARO1 [YDR127W]

11. chorismate synthase (r_0279)
   5-O-(1-carboxyvinyl)-3-phosphoshikimic acid → chorismate + phosphate  (cytoplasm)
   Genes: ARO2 [YGL148W]

12. anthranilate synthase (r_0203)
   chorismate + L-glutamine → anthranilate + H+ + L-glutamate + pyruvate  (cytoplasm)
   Genes: TRP2 [YER090W] and TRP3 [YKL211C]

13. anthranilate phosphoribosyltransferase (r_0202)
   anthranilate + PRPP → diphosphate + N-(5-phospho-beta-D-ribosyl)anthranilate  (cytoplasm)
   Genes: TRP4 [YDR354W]

14. phosphoribosylanthranilate isomerase (r_0913)
   N-(5-phospho-beta-D-ribosyl)anthranilate → 1-(2-carboxyphenylamino)-1-deoxy-D-ribulose 5-phosphate  (cytoplasm)
   Genes: TRP1 [YDR007W]

15. indole-3-glycerol-phosphate synthase (r_0566)
   1-(2-carboxyphenylamino)-1-deoxy-D-ribulose 5-phosphate + H+ → 1-C-(indol-3-yl)glycerol 3-phosphate + CO2 + H2O  (cytoplasm)
   Genes: TRP3 [YKL211C]

16. tryptophan synthase (indoleglycerol phosphate) (r_1055)
   1-C-(indol-3-yl)glycerol 3-phosphate + L-serine → glyceraldehyde 3-phosphate + H2O + L-tryptophan  (cytoplasm)
   Genes: TRP5 [YGL026C]

17. chorismate mutase (r_0278)
   chorismate → prephenate  (cytoplasm)
   Genes: ARO7 [YPR060C]

18. prephenate dehydratase (r_0938)
   H+ + prephenate → CO2 + H2O + keto-phenylpyruvate  (cytoplasm)
   Genes: PHA2 [YNL316C]
   Note: MetaNetX ID curated (PR #220)

Genes: ARO3, ARO4, ARO1, TRP4, TRP2, TRP3, ARO7, ARO2, TRP1, PHA2, TYR1, TRP5, ARO9